Lactobacillus plantarum strain CGMCC 8198 (Tjmoutinho/Lactobacillus): Thiamine metabolism
Organism: Lactiplantibacillus plantarum
8 reactions and 7 genes.
The model file names no subsystems; reactions are grouped by the subsystem or pathway that their identifiers have in BiGG, VMH, KEGG or MetaCyc, so a group may be only a fragment of its pathway.

reaction | equation | compartment | EC | gene rule | PMID
rxn00440_c: ATP:thiamine diphosphotransferase | ATP + Thiamin ⇌ AMP + TPP + H+ | cytosol | 2.7.6.2 | 1590_._308_._peg_._1168 | -
rxn00438_c: ATP:thiamin-phosphate phosphotransferase | ATP + H+ + Thiamine phosphate ⇌ ADP + TPP | cytosol | 2.7.4.16 | 1590_._308_._peg_._1276 | -
rxn01537_c: Thiamin hydrolase | H2O + Thiamin → H+ + Toxopyrimidine + 4-Methyl-5--2-hydroxyethyl-thiazole | cytosol | 3.5.99.2 | 1590_._308_._peg_._2053 | -
rxn02484_c: ATP:4-amino-5-hydroxymethyl-2-methylpyrimidine 5-phosphotransferase | ATP + Toxopyrimidine ⇌ ADP + H+ + 4-Amino-5-phosphomethyl-2-methylpyrimidine | cytosol | 2.7.1.49 | 1590_._308_._peg_._865 | -
rxn03108_c: ATP:4-amino-2-methyl-5-phosphomethylpyrimidine phosphotransferase | ATP + H+ + 4-Amino-5-phosphomethyl-2-methylpyrimidine ⇌ ADP + 4-Amino-2-methyl-5-diphosphomethylpyrimidine | cytosol | 2.7.4.7 | 1590_._308_._peg_._865 | -
rxn02305_c: 2-methyl-4-amino-5-hydroxymethylpyrimidine-diphosphate:4-methyl-5-(2-phosphoethyl)-thiazole 2-methyl-4-aminopyridine-5-methenyltransferase | 4-Methyl-5--2-phosphoethyl-thiazole + 4-Amino-2-methyl-5-diphosphomethylpyrimidine ⇌ PPi + Thiamine phosphate | cytosol | 2.5.1.3 | 1590_._308_._peg_._866 | -
rxn03075_c: ATP:4-methyl-5-(2-hydroxyethyl)-thiazole 2-phosphotransferase | ATP + 4-Methyl-5--2-hydroxyethyl-thiazole ⇌ ADP + H+ + 4-Methyl-5--2-phosphoethyl-thiazole | cytosol | 2.7.1.50 | 1590_._308_._peg_._864 | -
rxn03909_c: 1-Deoxy-D-xylulose-5-phosphate pyruvate-lyase (carboxylating) | Pyruvate + H+ + Glyceraldehyde3-phosphate → CO2 + 1-deoxy-D-xylulose5-phosphate | cytosol | 2.2.1.7 | 1590_._308_._peg_._2147 | -